One subsystem of reduced_model_S29 (LewisLabUCSD/iCHO3K), a genome-scale metabolic model of an organism or community that the file does not name: 3 reactions and 2 genes.

1. hydrogen-peroxide:hydrogen-peroxide oxidoreductase EC:1.11.1.6, EC 1.11.1.21
   2 hydrogen peroxide => 2 h2o + o2  (cytosol)
   Genes: Cat

2. catalase, EC 1.11.1.21, 1.11.1.6
   2 hydrogen peroxide => 2 h2o + o2  (mitochondrion)
   Genes: Cat

3. superoxide dismutase, EC 1.15.1.1
   2 H+ + 2 superoxide anion => o2 + hydrogen peroxide  (mitochondrion)
   Genes: Sod2

Genes: Cat, Sod2

Subsystem: ROS DETOXIFICATION